One subsystem of EMBL GEMs Actinomyces oris T14V, a genome-scale metabolic model of Actinomyces oris T14V: 70 reactions and 37 genes.
The model file names no subsystems; reactions are grouped by the subsystem or pathway that their identifiers have in BiGG, VMH, KEGG or MetaCyc, so a group may be only a fragment of its pathway.

1. Adenosine deaminase, EC 3.5.4.4
   Adenosine + H+ + H2O => Inosine + Ammonium  (cytosol)
   Genes: WP_060956680.1

2. Purine-nucleoside phosphorylase (Inosine), EC 2.4.2.15
   Inosine + Phosphate <=> Hypoxanthine + Alpha-D-Ribose 1-phosphate  (cytosol)
   Genes: WP_060956531.1

3. Hypoxanthine phosphoribosyltransferase (Hypoxanthine), EC 2.4.2.8
   Hypoxanthine + 5-Phospho-alpha-D-ribose 1-diphosphate => IMP + Diphosphate  (cytosol)
   Genes: hpt

4. Purine-nucleoside phosphorylase (Deoxyinosine), EC 2.4.2.4
   Deoxyinosine + Phosphate <=> 2-Deoxy-D-ribose 1-phosphate + Hypoxanthine  (cytosol)
   Genes: WP_060956531.1

5. Purine-nucleoside phosphorylase (Deoxyadenosine), EC 2.4.2.1
   Deoxyadenosine + Phosphate <=> 2-Deoxy-D-ribose 1-phosphate + Adenine  (cytosol)
   Genes: WP_060956531.1

6. Purine-nucleoside phosphorylase (Deoxyguanosine), EC 2.4.2.4
   Deoxyguanosine + Phosphate <=> 2-Deoxy-D-ribose 1-phosphate + Guanine  (cytosol)
   Genes: WP_060956531.1

7. Thymidine phosphorylase, EC 2.4.2.4
   Phosphate + Thymidine <=> 2-Deoxy-D-ribose 1-phosphate + Thymine  (cytosol)
   Genes: WP_060956549.1

8. Guanine phosphoribosyltransferase, EC 2.4.2.8
   Guanine + 5-Phospho-alpha-D-ribose 1-diphosphate => GMP + Diphosphate  (cytosol)
   Genes: hpt or WP_060957850.1

9. Guanylate kinase (GMP:ATP), EC 2.7.4.8
   ATP + GMP <=> ADP + GDP  (cytosol)
   Genes: WP_060957886.1

10. Purine-nucleoside phosphorylase (Guanosine), EC 2.4.2.15
   Guanosine + Phosphate <=> Guanine + Alpha-D-Ribose 1-phosphate  (cytosol)
   Genes: WP_060956531.1

11. Purine-nucleoside phosphorylase (Adenosine), EC 2.4.2.1
   Adenosine + Phosphate <=> Adenine + Alpha-D-Ribose 1-phosphate  (cytosol)
   Genes: WP_060956531.1

12. Adenine phosphoribosyltransferase, EC 2.4.2.8
   Adenine + 5-Phospho-alpha-D-ribose 1-diphosphate => AMP + Diphosphate  (cytosol)
   Genes: WP_060957850.1

13. Purine-nucleoside phosphorylase (Xanthosine), EC 2.4.2.1
   Phosphate + Xanthosine <=> Alpha-D-Ribose 1-phosphate + Xanthine  (cytosol)
   Genes: WP_060956531.1

14. Adenylate kinase, EC 2.7.4.3
   AMP + ATP <=> 2 ADP  (cytosol)
   Genes: WP_060956658.1

15. Adentylate kinase (GTP), EC 2.7.4.4
   AMP + GTP <=> ADP + GDP  (cytosol)
   Genes: WP_060956658.1

16. Ap4A synthetase, EC 2.7.7
   2 ATP + H+ => P1,P4-Bis(5'-adenosyl) tetraphosphate + Diphosphate  (cytosol)
   Genes: WP_060956727.1

17. Ap4A hydrolase, EC 3.6.1.41
   P1,P4-Bis(5'-adenosyl) tetraphosphate + H2O => 2 ADP + 2 H+  (cytosol)

18. ATP amine hydrolysis (spontaneous), EC 3.5.4.18
   ATP + H+ + H2O => ITP + Ammonium  (cytosol)
   Genes: none (spontaneous)

19. Adentylate kinase (ITP)
   AMP + ITP <=> ADP + IDP  (cytosol)
   Genes: WP_060956658.1

20. Nucleoside-triphosphatase (ITP), EC 3.6.1.5
   H2O + ITP => H+ + IDP + Phosphate  (cytosol)
   Genes: WP_060957532.1

21. Nucleoside triphosphate pyrophosphorylase (itp), EC 3.6.1.8
   H2O + ITP => H+ + IMP + Diphosphate  (cytosol)
   Genes: WP_060956484.1

22. Cytosine deaminase, EC 3.5.4.1
   Cytosine + H+ + H2O => Ammonium + Uracil  (cytosol)
   Genes: WP_060958145.1

23. Uracil phosphoribosyltransferase, EC 2.4.2.9
   5-Phospho-alpha-D-ribose 1-diphosphate + Uracil => Diphosphate + UMP  (cytosol)
   Genes: upp or WP_060957880.1

24. UMP kinase, EC 2.7.4.4
   ATP + UMP <=> ADP + UDP  (cytosol)
   Genes: WP_060957679.1 or WP_060958263.1

25. Cytidine deaminase, EC 3.5.4.5
   Cytidine + H+ + H2O => Ammonium + Uridine  (cytosol)
   Genes: WP_060956550.1 or WP_060957955.1

26. Uridine kinase  ATPUridine, EC 2.7.1.48
   ATP + Uridine => ADP + H+ + UMP  (cytosol)
   Genes: WP_060957041.1

27. Uridine kinase (GTP:Uridine), EC 2.7.1.48
   GTP + Uridine => GDP + H+ + UMP  (cytosol)
   Genes: WP_060957041.1

28. ATP:cytidine 5'-phosphotransferase, EC 2.7.1.48
   ATP + Cytidine => ADP + CMP + H+  (cytosol)
   Genes: WP_060957041.1

29. Cytidine kinase (GTP), EC 2.7.1.48
   Cytidine + GTP => CMP + GDP + H+  (cytosol)
   Genes: WP_060957041.1

30. Cytidylate kinase (CMP), EC 2.7.4.25
   ATP + CMP <=> ADP + CDP  (cytosol)
   Genes: WP_060958263.1

31. Nucleoside-diphosphate kinase (ATP:CDP), EC 2.7.4.6
   ATP + CDP <=> ADP + CTP  (cytosol)
   Genes: WP_060957655.1

32. Nucleoside-triphosphatase (CTP), EC 3.6.1.5
   CTP + H2O => CDP + H+ + Phosphate  (cytosol)
   Genes: WP_060957532.1

33. Ribonucleoside-diphosphate reductase (CDP), EC 1.17.4.1
   CDP + Reduced thioredoxin => DCDP + H2O + Oxidized thioredoxin  (cytosol)
   Genes: WP_010612846.1 and WP_060957043.1

34. Cytidylate kinase (dCMP), EC 2.7.4.25
   ATP + DCMP <=> ADP + DCDP  (cytosol)
   Genes: WP_060958263.1

35. Nucleoside-diphosphate kinase (ATP:dCDP), EC 2.7.4.6
   ATP + DCDP <=> ADP + DCTP  (cytosol)
   Genes: WP_060957655.1

36. DCTP deaminase, EC 3.5.4.13
   DCTP + H+ + H2O => DUTP + Ammonium  (cytosol)
   Genes: WP_060956837.1

37. Nucleoside-diphosphate kinase (ATP:dUDP), EC 2.7.4.6
   ATP + DUDP <=> ADP + DUTP  (cytosol)
   Genes: WP_060957655.1

38. Nucleoside triphosphate pyrophosphorylase (dctp), EC 3.6.1.65
   DCTP + H2O => DCMP + H+ + Diphosphate  (cytosol)
   Genes: WP_060956842.1

39. Nucleoside triphosphate pyrophosphorylase (ctp), EC 3.6.1.8
   CTP + H2O => CMP + H+ + Diphosphate  (cytosol)
   Genes: WP_060956842.1

40. Ribonucleoside triphosphate reductase  CTP, EC 1.17.4.2
   CTP + Reduced thioredoxin => DCTP + H2O + Oxidized thioredoxin  (cytosol)
   Genes: WP_060957150.1

41. Deoxyadenosine deaminase, EC 3.5.4.4
   Deoxyadenosine + H+ + H2O => Deoxyinosine + Ammonium  (cytosol)
   Genes: WP_060956680.1

42. Deoxyadenylate kinase, EC 2.7.4.3
   ATP + DAMP <=> ADP + DADP  (cytosol)
   Genes: WP_060957085.1

43. Nucleoside-diphosphate kinase (ATP:dADP), EC 2.7.4.6
   ATP + DADP <=> ADP + DATP  (cytosol)
   Genes: WP_060957655.1

44. Deoxycytidine deaminase, EC 3.5.4.5
   Deoxycytidine + H+ + H2O => Deoxyuridine + Ammonium  (cytosol)
   Genes: WP_060957955.1

45. Deoxyuridine kinase (ATP:Deoxyuridine), EC 2.7.1.21
   ATP + Deoxyuridine => ADP + DUMP + H+  (cytosol)
   Genes: WP_060957983.1

46. Thymidylate synthase, EC 2.1.1.45
   DUMP + 5,10-Methylenetetrahydrofolate => 7,8-Dihydrofolate + DTMP  (cytosol)
   Genes: WP_060958093.1

47. DTMP kinase, EC 2.7.4.9
   ATP + DTMP <=> ADP + DTDP  (cytosol)
   Genes: WP_060956875.1

48. Nucleoside-diphosphate kinase (ATP:dTDP), EC 2.7.4.6
   ATP + DTDP <=> ADP + DTTP  (cytosol)
   Genes: WP_060957655.1

49. Uridylate kinase (dUMP), EC 2.7.4.9
   ATP + DUMP <=> ADP + DUDP  (cytosol)
   Genes: WP_060956875.1

50. Diguanylate cyclase
   2 GTP => 2 Diphosphate + Cyclic diguanosine monophosphate  (cytosol)
   Genes: WP_060956867.1 or WP_060956882.1 or WP_060957078.1 or WP_081093092.1

51. GTP diphosphohydrolase, EC 3.6.1.5
   GTP + 2 H2O => GMP + 2 H+ + 2 Phosphate  (cytosol)
   Genes: WP_060957851.1

52. GTP amine hydrolysis (spontaneous)
   GTP + H+ + H2O => Ammonium + XTP  (cytosol)
   Genes: none (spontaneous)

53. Nucleoside triphosphate pyrophosphorylase (xtp), EC 3.6.1.66
   H2O + XTP => H+ + Diphosphate + Xanthosine 5'-phosphate  (cytosol)
   Genes: WP_060956484.1

54. Linear diguanylate phosphodiesterase
   H2O + 5-Phosphoguanylyl(3->5)guanosine => 2 GMP + H+  (cytosol)

55. Nucleoside-diphosphate kinase (ATP:GDP), EC 2.7.4.6
   ATP + GDP <=> ADP + GTP  (cytosol)
   Genes: WP_060957655.1

56. Nucleoside-diphosphate kinase (ATP:UDP), EC 2.7.4.6
   ATP + UDP <=> ADP + UTP  (cytosol)
   Genes: WP_060957655.1

57. Ribonucleoside triphosphate reductase  UTP, EC 1.17.4.2
   Reduced thioredoxin + UTP => DUTP + H2O + Oxidized thioredoxin  (cytosol)
   Genes: WP_060957150.1

58. Nicotinate-nucleotide adenylyltransferase, EC 2.7.7.18
   ATP + H+ + Nicotinate D-ribonucleotide <=> Deamino-NAD+ + Diphosphate  (cytosol)
   Genes: WP_010614977.1

59. 5'-nucleotidase (UMP), EC 3.1.3.5
   H2O + UMP => Phosphate + Uridine  (periplasm)
   Genes: WP_060956798.1

60. Nucleoside-triphosphatase (GTP), EC 3.6.5.6
   GTP + H2O => GDP + H+ + Phosphate  (cytosol)
   Genes: WP_060957532.1

61. Nucleoside triphosphate pyrophosphorylase (gtp), EC 3.6.1.8
   GTP + H2O => GMP + H+ + Diphosphate  (cytosol)
   Genes: WP_060957084.1

62. Nucleoside triphosphate tripolyhydrolase
   GTP + H2O => Guanosine + Inorganic triphosphate  (cytosol)
   Genes: WP_060957798.1

63. Ribonucleoside-diphosphate reductase (GDP), EC 1.17.4.1
   GDP + Reduced thioredoxin => DGDP + H2O + Oxidized thioredoxin  (cytosol)
   Genes: WP_010612846.1 and WP_060957043.1

64. Deoxyguanylate kinase (dGMP:ATP), EC 2.7.4.8
   ATP + DGMP <=> ADP + DGDP  (cytosol)
   Genes: WP_060957886.1

65. Nucleoside-diphosphate kinase (ATP:dGDP), EC 2.7.4.6
   ATP + DGDP <=> ADP + DGTP  (cytosol)
   Genes: WP_060957655.1

66. Nucleoside triphosphate pyrophosphorylase (dgtp), EC 3.6.1.19
   DGTP + H2O => DGMP + H+ + Diphosphate  (cytosol)
   Genes: WP_060957084.1

67. Nucleoside triphosphate tripolyhydrolase, EC 3.1.5.1
   DGTP + H2O => Deoxyguanosine + Inorganic triphosphate  (cytosol)
   Genes: WP_060957798.1

68. Ribonucleoside triphosphate reductase  ATP, EC 1.17.4.2
   ATP + Reduced thioredoxin => DATP + H2O + Oxidized thioredoxin  (cytosol)
   Genes: WP_060957150.1

69. Ribonucleoside triphosphate reductase  GTP, EC 1.17.4.2
   GTP + Reduced thioredoxin => DGTP + H2O + Oxidized thioredoxin  (cytosol)
   Genes: WP_060957150.1

70. Thymidine kinase (ATP:thymidine), EC 2.7.1.21
   ATP + Thymidine => ADP + DTMP + H+  (cytosol)
   Genes: WP_060957983.1

Genes: WP_060956680.1, WP_060956658.1, WP_060957850.1, WP_060956727.1, WP_060958145.1, WP_060956550.1, WP_060957955.1, WP_060957041.1, WP_060958263.1, WP_060957085.1, WP_060956837.1, WP_060957886.1, WP_060956867.1, WP_060956882.1, WP_060957078.1, WP_081093092.1, WP_060956875.1, WP_060957983.1, WP_060957851.1, hpt, WP_060957655.1, WP_010614977.1, WP_060956798.1, WP_060957532.1, WP_060957084.1, WP_060956484.1, WP_060956842.1, WP_060957798.1, WP_060956531.1, WP_010612846.1, WP_060957043.1, WP_060957150.1, WP_060956549.1, WP_060958093.1, WP_060957679.1, upp, WP_060957880.1

Subsystem: Nucleotide Salvage Pathway